Purine metabolism in Staphylococcus epidermidis (strain ATCC 12228)
Subsystem of Path2Models BMID000000141692, a genome-scale metabolic model of Staphylococcus epidermidis (strain ATCC 12228). It holds 95 reactions and 105 genes.
The model assigns no subsystems; reactions are grouped by the KEGG pathway of their KEGG reaction, so a group may be only a fragment of its pathway. Arrows are two-way because the pipeline did not curate directions.

- pyruvate + ATP ⇌ H(+) + ADP + phosphoenolpyruvate in the intracellular. ATP:pyruvate 2-O-phosphotransferase (EC 2.7.1.40), encoded by SE1373 or SE1156 or MetaCyc_GCDG_1379_MONOMER.
- H(+) + pyruvate + GTP ⇌ H(+) + GDP(2-) + phosphoenolpyruvate in the intracellular. GTP:pyruvate 2-O-phosphotransferase (EC 2.7.1.40), encoded by SE1373 or SE1156.
- thioredoxin + GDP(2-) ⇌ thioredoxin disulfide + H2O + dGDP in the intracellular. 2'-Deoxyguanosine 5'-diphosphate:oxidized-thioredoxin 2'-oxidoreductase (EC 1.17.4.1), encoded by SE0513 or SE0514.
- dGDP + ADP ⇌ ATP + dGMP(2-) in the intracellular. ATP:dGMP phosphotransferase (EC 2.7.4.12, 2.7.4.8), encoded by SE0885.
- H(+) + dGMP(2-) + ADP ⇌ ATP + 2'-deoxyguanosine in the intracellular. ATP:deoxyguanosine 5'-phosphotransferase (EC 2.7.1.113, 2.7.1.74), encoded by SE0326 or SE0325.
- guanine + 2-deoxy-alpha-D-ribose 1-phosphate(2-) ⇌ 2'-deoxyguanosine + phosphate in the intracellular. Deoxyguanosine:orthophosphate ribosyltransferase (EC 2.4.2.1, 2.4.2.4), encoded by SE1737 or MetaCyc_GCDG_1787_MONOMER.
- H2O + dGMP(2-) ⇌ 2'-deoxyguanosine + phosphate in the intracellular. 2'-Deoxyguanosine 5'-monophosphate phosphohydrolase (EC 3.1.3.2, 3.1.3.31, 3.1.3.5, 3.1.3.6, 3.6.1.11), encoded by SE0325.
- H2O + dGTP(3-) ⇌ H(+) + diphosphate(3-) + dGMP(2-) in the intracellular. 2'-Deoxyguanosine 5'-triphosphate diphosphohydrolase (EC 3.5.4.25, 3.6.1.-, 3.6.1.19, 3.6.1.23, 3.6.1.55, 3.6.1.56), encoded by SE0844.
- H2O + L-glutamine zwitterion + 5-phosphoribosyl diphosphate ⇌ diphosphate(3-) + 5-phosphonato-D-ribosylaminium(1-) + L-glutamate in the intracellular. 5-phosphoribosylamine:diphosphate phospho-alpha-D-ribosyltransferase (glutamate-amidating) (EC 2.4.2.14), encoded by SE0768 or MetaCyc_GCDG_773_MONOMER.
- H2O + 5'-xanthylate(2-) + ATP + L-glutamine zwitterion ⇌ 2 H(+) + diphosphate(3-) + GMP(3-) + AMP + L-glutamate in the intracellular. Xanthosine-5'-phosphate:L-glutamine amido-ligase (AMP-forming) (EC 6.3.4.1, 6.3.5.2), encoded by SE2347 or MetaCyc_GCDG_2319_MONOMER or MetaCyc_GCDG_2420_MONOMER.
- H2O + ATP + L-glutamine zwitterion + N(2)-formyl-N(1)-(5-phospho-D-ribosyl)glycinamide(2-) ⇌ H(+) + 2-(Formamido)-N1-(5-prime-phosphoribosyl)acetamidine + ADP + L-glutamate + phosphate in the intracellular. 5'-Phosphoribosylformylglycinamide:L-glutamine amido-ligase (ADP-forming) (EC 6.3.5.3), encoded by SE0766 or SE0767 or MetaCyc_GCDG_771_MONOMER or MetaCyc_GCDG_772_MONOMER.
- H(+) + ATP + 2-(Formamido)-N1-(5-prime-phosphoribosyl)acetamidine ⇌ H(+) + 5-amino-1-(5-phosphonato-D-ribosyl)imidazol-3-ium + ADP + phosphate in the intracellular. 2-(Formamido)-N1-(5-phosphoribosyl)acetamidine cyclo-ligase (ADP-forming) (EC 6.3.3.1), encoded by SE0769 or MetaCyc_GCDG_774_MONOMER.
- 2 H(+) + 5-carboxylatoamino-1-(5-O-phosphonato-D-ribosyl)imidazole(3-) + ADP + phosphate ⇌ ATP + 5-amino-1-(5-phosphonato-D-ribosyl)imidazol-3-ium + bicarbonate in the intracellular. 5-amino-1-(5-phospho-D-ribosyl)imidazole:carbon-dioxide ligase (ADP-forming) (EC 6.3.4.18), encoded by SE0763 or MetaCyc_GCDG_768_MONOMER.
- 2 H(+) + 5-amino-1-(5-phosphonato-D-ribosyl)imidazole-4-carboxylate ⇌ CO(2) + 5-amino-1-(5-phosphonato-D-ribosyl)imidazol-3-ium in the intracellular. 1-(5-phospho-D-ribosyl)-5-amino-4-imidazolecarboxylate carboxy-lyase (EC 4.1.1.21), encoded by MetaCyc_GCDG_767_MONOMER or MetaCyc_GCDG_768_MONOMER.
- 2 H(+) + urea + H2O ⇌ CO(2) + 2 NH4(+) in the intracellular. Urea amidohydrolase (EC 3.5.1.5), encoded by SE1861 or SE1862 or SE1863 or MetaCyc_GCDG_1920_MONOMER or MetaCyc_GCDG_1921_MONOMER or MetaCyc_GCDG_1922_MONOMER.
- 2 H(+) + carbamoyl phosphate(2-) + ADP ⇌ CO(2) + NH4(+) + ATP in the intracellular. ATP:carbamate phosphotransferase (EC 2.7.2.2), encoded by SE0102 or SE0228 or MetaCyc_GCDG_104_MONOMER or MetaCyc_GCDG_230_MONOMER.
- H(+) + CO(2) + 4-aminoimidazole ⇌ H(+) + 5-Amino-4-imidazole carboxylate in the intracellular. R04732 (EC 4.1.1.-), no gene assigned.
- H(+) + H(+) + H2O + 4-ureido-5-imidazole carboxylate ⇌ CO(2) + NH4(+) + 5-Amino-4-imidazole carboxylate in the intracellular. R04857 (EC 3.5.3.-), no gene assigned.
- 2 H(+) + GMP(3-) + NADPH ⇌ IMP(2-) + NH4(+) + NADP(+) in the intracellular. inosine-5'-phosphate:NADP+ oxidoreductase (aminating) (EC 1.6.6.8, 1.7.1.7), encoded by SE1019 or MetaCyc_GCDG_1025_MONOMER.
- H(+) + IMP(2-) + L-aspartate(1-) + GTP ⇌ 2 H(+) + GDP(2-) + N(6)-(1,2-dicarboxylatoethyl)-AMP(4-) + phosphate in the intracellular. IMP:L-aspartate ligase (GDP-forming) (EC 6.3.4.4), encoded by SE0016 or MetaCyc_GCDG_16_MONOMER.
- AMP + fumarate(2-) ⇌ N(6)-(1,2-dicarboxylatoethyl)-AMP(4-) in the intracellular. N6-(1,2-dicarboxyethyl)AMP AMP-lyase (fumarate-forming) (EC 4.3.2.2), encoded by SE1593 or MetaCyc_GCDG_1638_MONOMER.
- H(+) + GMP(3-) + ATP ⇌ GDP(2-) + ADP in the intracellular. ATP:GMP phosphotransferase (EC 2.7.4.8), encoded by SE0885 or MetaCyc_GCDG_891_MONOMER.
- A 3'-phosphopolynucleotide + phosphate ⇌ GDP(2-) + A 3'-phosphopolynucleotide in the intracellular. polyribonucleotide:phosphate guanylyltransferase (EC 2.7.7.8), encoded by SE0951.
- A 3'-phosphopolynucleotide + phosphate ⇌ A 3'-phosphopolynucleotide + ADP in the intracellular. polyribonucleotide:phosphate adenylyltransferase (EC 2.7.7.8), encoded by SE0951.
- ATP + A 3'-phosphopolynucleotide ⇌ diphosphate(3-) + A 3'-phosphopolynucleotide in the intracellular. ATP:polynucleotide adenylyltransferase (EC 2.7.7.19, 2.7.7.48, 2.7.7.6), encoded by SE0306 or SE0307 or SE0886 or SE1726 or SE1797.
- A 3'-phosphopolynucleotide + GTP ⇌ diphosphate(3-) + A 3'-phosphopolynucleotide in the intracellular. GTP:RNA guanylyltransferase (DNA-directed) (EC 2.7.7.48, 2.7.7.6), encoded by SE0306 or SE0307 or SE0886 or SE1726 or SE1797.
- diphosphate(3-) + DNA ⇌ dATP + DNA in the intracellular. Deoxyadenosine 5'-triphosphate:DNA deoxynucleotidyltransferase (DNA-directed) (EC 2.7.7.7), encoded by SE0002 or SE0940 or SE1273 or SE1367 or SE1378 or SE1579 or SE2299 or SE2307.
- thioredoxin + ATP ⇌ thioredoxin disulfide + H2O + dATP in the intracellular. 2'-Deoxyadenosine 5'-triphosphate:oxydized-thioredoxin 2'-oxidoreductase (EC 1.17.4.2), encoded by SE2172.
- ATP + dADP ⇌ dATP + ADP in the intracellular. ATP:dADP phosphotransferase (EC 2.7.4.6), encoded by SE1156 or SE1373 or MetaCyc_GCDG_1162_MONOMER.
- pyruvate + dATP ⇌ H(+) + dADP + phosphoenolpyruvate in the intracellular. dATP:pyruvate 2-O-phosphotransferase (EC 2.7.1.40), encoded by SE1373 or SE1156.
- thioredoxin + ADP ⇌ thioredoxin disulfide + H2O + dADP in the intracellular. 2'-Deoxyadenosine 5'-diphosphate:oxidized-thioredoxin 2'-oxidoreductase (EC 1.17.4.1), encoded by SE0513 or SE0514 or MetaCyc_GCDG_515_MONOMER or MetaCyc_GCDG_516_MONOMER.
- dADP + ADP ⇌ ATP + dAMP in the intracellular. ATP:dAMP phosphotransferase (EC 2.7.4.11, 2.7.4.3), encoded by SE1802.
- H(+) + dAMP + ADP ⇌ ATP + 2'-deoxyadenosine in the intracellular. ATP:deoxyadenosine 5'-phosphotransferase (EC 2.7.1.74, 2.7.1.76), encoded by SE0325.
- adenine + 2-deoxy-alpha-D-ribose 1-phosphate(2-) ⇌ 2'-deoxyadenosine + phosphate in the intracellular. Deoxyadenosine:orthophosphate ribosyltransferase (EC 2.4.2.1, 2.4.2.4), encoded by SE1737.
- H2O + dAMP ⇌ 2'-deoxyadenosine + phosphate in the intracellular. 2'-Deoxyadenosine 5'-monophosphate phosphohydrolase (EC 3.1.3.5), encoded by SE0325.
- H(+) + H2O + 2'-deoxyadenosine ⇌ NH4(+) + 2'-deoxyinosine in the intracellular. Deoxyadenosine aminohydrolase (EC 3.5.4.17, 3.5.4.4), no gene assigned.
- hypoxanthine + 2-deoxy-alpha-D-ribose 1-phosphate(2-) ⇌ phosphate + 2'-deoxyinosine in the intracellular. Deoxyinosine:orthophosphate ribosyltransferase (EC 2.4.2.1, 2.4.2.4), encoded by SE1737 or MetaCyc_GCDG_1787_MONOMER.
- 2 H(+) + diphosphate(3-) + GMP(3-) + AMP ⇌ NH4(+) + 5'-xanthylate(2-) + ATP in the intracellular. Xanthosine-5'-phosphate:ammonia ligase (AMP-forming) (EC 6.3.4.1, 6.3.5.2), encoded by SE2347 or MetaCyc_GCDG_2420_MONOMER.
- H(+) + H2O + adenosine ⇌ NH4(+) + inosine in the intracellular. Adenosine aminohydrolase (EC 3.5.4.4), no gene assigned.
- hypoxanthine + alpha-D-ribose 1-phosphate(2-) ⇌ inosine + phosphate in the intracellular. inosine:phosphate alpha-D-ribosyltransferase (EC 2.4.2.1, 2.4.2.15, 2.4.2.44), encoded by SE1737 or MetaCyc_GCDG_1787_MONOMER.
- H2O + inosine ⇌ hypoxanthine + beta-D-ribose in the intracellular. Inosine ribohydrolase (EC 3.2.2.1, 3.2.2.2, 3.2.2.8), encoded by SE0755 or SE1857.
- H2O + adenosine ⇌ adenine + beta-D-ribose in the intracellular. Adenosine ribohydrolase (EC 3.2.2.1, 3.2.2.7, 3.2.2.8), encoded by SE0755 or SE1857 or SE1737.
- H2O + guanosine ⇌ guanine + beta-D-ribose in the intracellular. Guanosine ribohydrolase (EC 3.2.2.1, 3.2.2.2, 3.2.2.8), encoded by SE0755 or SE1857.
- H2O + xanthosine ⇌ 9H-xanthine + beta-D-ribose in the intracellular. Xanthosine ribohydrolase (EC 3.2.2.1), encoded by SE0755 or SE1857.
- 9H-xanthine + alpha-D-ribose 1-phosphate(2-) ⇌ xanthosine + phosphate in the intracellular. Xanthosine:orthophosphate ribosyltransferase (EC 2.4.2.-, 2.4.2.1), encoded by SE1737 or MetaCyc_GCDG_1787_MONOMER.
- H2O + 5'-xanthylate(2-) ⇌ xanthosine + phosphate in the intracellular. Xanthosine 5'-phosphate phosphohydrolase (EC 3.1.3.5), no gene assigned.
- 9H-xanthine + 5-phosphoribosyl diphosphate ⇌ diphosphate(3-) + 5'-xanthylate(2-) in the intracellular. XMP:pyrophosphate phosphoribosyltransferase (EC 2.4.2.22, 2.4.2.8), encoded by SE2273 or SE2350 or MetaCyc_GCDG_2423_MONOMER.
- adenine + 5-phosphoribosyl diphosphate ⇌ diphosphate(3-) + AMP in the intracellular. AMP:diphosphate phospho-D-ribosyltransferase (EC 2.4.2.7, 2.4.2.8), encoded by SE1317 or MetaCyc_GCDG_1323_MONOMER.
- hypoxanthine + 5-phosphoribosyl diphosphate ⇌ diphosphate(3-) + IMP(2-) in the intracellular. IMP:diphosphate phospho-D-ribosyltransferase (EC 2.4.2.8), encoded by SE2273 or MetaCyc_GCDG_2342_MONOMER.
- H(+) + NADH(2-) + 5'-xanthylate(2-) ⇌ IMP(2-) + H2O + NAD(+) in the intracellular. IMP:NAD+ oxidoreductase (EC 1.1.1.205), encoded by SE2348 or MetaCyc_GCDG_2421_MONOMER.
- H2O + ITP(3-) ⇌ H(+) + diphosphate(3-) + IMP(2-) in the intracellular. Inosine 5'-triphosphate pyrophosphohydrolase (EC 3.6.1.-, 3.6.1.19, 3.6.1.8), encoded by SE0844.
- IMP(2-) + H2O ⇌ 5-formamido-1-(5-phospho-D-ribosyl)imidazole-4-carboxamide(2-) in the intracellular. IMP 1,2-hydrolase (decyclizing) (EC 2.1.2.3, 3.5.4.10), encoded by SE0771 or MetaCyc_GCDG_776_MONOMER.
- 10-formyltetrahydrofolate(2-) + 5-amino-1-(5-phospho-D-ribosyl)imidazole-4-carboxamide(2-) ⇌ 5-formamido-1-(5-phospho-D-ribosyl)imidazole-4-carboxamide(2-) + (6S)-5,6,7,8-tetrahydrofolate in the intracellular. 10-Formyltetrahydrofolate:5'-phosphoribosyl-5-amino-4-imidazolecarboxamide formyltransferase (EC 2.1.2.3), encoded by SE0771 or SE0770 or SE1408 or MetaCyc_GCDG_776_MONOMER.
- ATP + 5-amino-1-(5-phospho-D-ribosyl)imidazole-4-carboxamide(2-) + formate ⇌ 5-formamido-1-(5-phospho-D-ribosyl)imidazole-4-carboxamide(2-) + ADP + phosphate in the intracellular. 5-formaminoimidazole-4-carboxamide-1-beta-D-ribofuranosyl 5'-monophosphate synthetase (EC 6.3.4.-), encoded by SE0771.
- H(+) + N(2)-formyl-N(1)-(5-phospho-D-ribosyl)glycinamide(2-) + (6S)-5,6,7,8-tetrahydrofolate ⇌ 10-formyltetrahydrofolate(2-) + N(1)-(5-phospho-D-ribosyl)glycinamide(1-) in the intracellular. 10-Formyltetrahydrofolate:5'-phosphoribosylglycinamide formyltransferase (EC 2.1.2.2), encoded by SE0770 or SE0771 or SE1408 or MetaCyc_GCDG_775_MONOMER.
- H(+) + N(1)-(5-phospho-D-ribosyl)glycinamide(1-) + ADP + phosphate ⇌ glycine + ATP + 5-phosphonato-D-ribosylaminium(1-) in the intracellular. 5-Phospho-D-ribosylamine:glycine ligase (ADP-forming) (EC 6.3.4.13), encoded by SE0772 or MetaCyc_GCDG_777_MONOMER.
- glycine + 5-formimidoyltetrahydrofolate(2-) ⇌ N-formimidoylglycine zwitterion + (6S)-5,6,7,8-tetrahydrofolate in the intracellular. 5-Formiminotetrahydrofolate:glycine N-formiminotransferase (EC 2.1.2.4), encoded by MetaCyc_GCDG_2102_MONOMER.
- hypoxanthine + D-ribose 5-phosphate ⇌ IMP(2-) + H2O in the intracellular. 5'-Inosinate phosphoribohydrolase (EC 3.2.2.12), encoded by SE2273.
- inosine + phosphate ⇌ IMP(2-) + H2O in the intracellular. Inosine 5'-monophosphate phosphohydrolase (EC 3.1.3.1, 3.1.3.31, 3.1.3.5), no gene assigned.
- guanine + 5-phosphoribosyl diphosphate ⇌ diphosphate(3-) + GMP(3-) in the intracellular. GMP:diphosphate 5-phospho-alpha-D-ribosyltransferase (EC 2.4.2.22, 2.4.2.7, 2.4.2.8), encoded by SE2273 or SE2350 or SE1317.
- H2O + GTP ⇌ H(+) + diphosphate(3-) + GMP(3-) in the intracellular. GTP diphosphohydrolase (diphosphate-forming) (EC 3.5.4.25, 3.6.1.19, 3.6.1.55, 3.6.1.8, 3.6.1.9), encoded by SE0844.
- guanosine + phosphate ⇌ GMP(3-) + H2O in the intracellular. Guanosine 5'-monophosphate phosphohydrolase (EC 3.1.3.1, 3.1.3.2, 3.1.3.25, 3.1.3.31, 3.1.3.5, 3.1.3.6, 3.6.1.11), no gene assigned.
- diphosphate(3-) + DNA ⇌ dGTP(3-) + DNA in the intracellular. Deoxyguanosine 5'-triphosphate:DNA deoxynucleotidyltransferase (DNA-directed) (EC 2.7.7.7), encoded by SE0002 or SE0940 or SE1273 or SE1367 or SE1378 or SE1579 or SE2299 or SE2307.
- H(+) + ATP + dGDP ⇌ dGTP(3-) + ADP in the intracellular. ATP:dGDP phosphotransferase (EC 2.7.4.6), encoded by SE1156 or SE1373 or MetaCyc_GCDG_1162_MONOMER.
- thioredoxin + GTP ⇌ thioredoxin disulfide + H2O + dGTP(3-) in the intracellular. 2'-Deoxyguanosine 5'-triphosphate:oxydized-thioredoxin 2'-oxidoreductase (EC 1.17.4.2), encoded by SE2172.
- pyruvate + dGTP(3-) ⇌ H(+) + dGDP + phosphoenolpyruvate in the intracellular. dGTP:pyruvate 2-O-phosphotransferase (EC 2.7.1.40), encoded by SE1373 or SE1156.
- H(+) + ATP + sulfate ⇌ diphosphate(3-) + adenosine 5'-phosphosulfate in the intracellular. ATP:sulfate adenylyltransferase (EC 2.7.7.4), encoded by SE2175 or MetaCyc_GCDG_2234_MONOMER.
- H(+) + 3'-phosphoadenosine-5'-phosphosulfate + ADP ⇌ adenosine 5'-phosphosulfate + ATP in the intracellular. ATP:adenylylsulfate 3'-phosphotransferase (EC 2.7.1.25), encoded by SE2174 or MetaCyc_GCDG_2233_MONOMER.
- H(+) + diphosphate(3-) + 5'-xanthylate(2-) ⇌ XTP(3-) + H2O in the intracellular. XTP pyrophosphohydrolase (EC 3.6.1.-, 3.6.1.19), encoded by SE0844.
- dITP + H2O ⇌ H(+) + diphosphate(3-) + dIMP in the intracellular. 2'-Deoxyinosine-5'-triphosphate pyrophosphohydrolase (EC 3.6.1.-, 3.6.1.19), encoded by SE0844.
- 5-phosphoribosyl diphosphate + 5-amino-4-imidazolecarboxyamide ⇌ diphosphate(3-) + 5-amino-1-(5-phospho-D-ribosyl)imidazole-4-carboxamide(2-) in the intracellular. 1-(5'-Phosphoribosyl)-5-amino-4-imidazolecarboxamide:pyrophosphate phosphoribosyltransferase (EC 2.4.2.7), encoded by SE1317.
- (2S)-2-[5-amino-1-(5-O-phosphonato-beta-D-ribosyl)imidazole-4-carboxamido]succinate ⇌ 5-amino-1-(5-phospho-D-ribosyl)imidazole-4-carboxamide(2-) + fumarate(2-) in the intracellular. 1-(5'-Phosphoribosyl)-5-amino-4-(N-succinocarboxamide)-imidazole AMP-lyase (EC 4.3.2.2), encoded by SE1593 or MetaCyc_GCDG_1638_MONOMER.
- H(+) + guanosine 3',5'-bis(diphosphate) + H2O ⇌ diphosphate(3-) + GDP(2-) in the intracellular. guanosine-3',5'-bis(diphosphate) 3'-diphosphohydrolase (EC 3.1.7.2), encoded by MetaCyc_GCDG_1321_MONOMER.
- H(+) + GTP + ADP ⇌ ATP + GDP(2-) in the intracellular. ATP:GDP phosphotransferase (EC 2.7.4.6, 2.7.4.8), encoded by SE1156 or SE1373 or MetaCyc_GCDG_1162_MONOMER.
- H(+) + H2O + GTP ⇌ H(+) + GDP(2-) + phosphate in the intracellular. GTP phosphohydrolase (EC 3.6.1.15, 3.6.1.3, 3.6.1.5, 3.6.5.-, 3.6.5.1, 3.6.5.2, 3.6.5.3, 3.6.5.4, 3.6.5.5, 3.6.5.6, 3.6.5.n1), encoded by MetaCyc_GCDG_849_MONOMER or MetaCyc_GCDG_1333_MONOMER or MetaCyc_GCDG_314_MONOMER.
- H(+) + 4-ureido-5-imidazole carboxylate ⇌ 9H-xanthine + H2O in the intracellular. R02141 (EC 3.5.2.-), no gene assigned.
- H(+) + H2O + guanine ⇌ NH4(+) + 9H-xanthine in the intracellular. Guanine aminohydrolase (EC 3.5.4.3), no gene assigned.
- guanine + alpha-D-ribose 1-phosphate(2-) ⇌ guanosine + phosphate in the intracellular. guanosine:phosphate alpha-D-ribosyltransferase (EC 2.4.2.1, 2.4.2.15), encoded by SE1737 or MetaCyc_GCDG_1787_MONOMER.
- adenosine + phosphate ⇌ adenine + alpha-D-ribose 1-phosphate(2-) in the intracellular. Adenosine:phosphate alpha-D-ribosyltransferase (EC 2.4.2.1, 2.4.2.28), encoded by SE1737 or SE0755 or SE1857 or MetaCyc_GCDG_1787_MONOMER.
- alpha-D-ribose 1-phosphate(2-) ⇌ D-ribose 5-phosphate in the intracellular. D-Ribose 1,5-phosphomutase (EC 5.4.2.2, 5.4.2.7), encoded by SE1734 or SE2042 or MetaCyc_GCDG_1784_MONOMER.
- H(+) + AMP + 5-phosphoribosyl diphosphate ⇌ ATP + D-ribose 5-phosphate in the intracellular. ATP:D-ribose-5-phosphate diphosphotransferase (EC 2.7.6.1), encoded by SE2283 or MetaCyc_GCDG_2352_MONOMER.
- H2O + ADP-D-ribose ⇌ 2 H(+) + AMP + D-ribose 5-phosphate in the intracellular. ADP-ribose ribophosphohydrolase (EC 3.6.1.-, 3.6.1.13, 3.6.1.21, 3.6.1.53), encoded by SE1183 or MetaCyc_GCDG_1189_MONOMER.
- H(+) + oxalurate + NADPH ⇌ (-)-ureidoglycolate + NADP(+) in the intracellular. (S)-Ureidoglycolate:NADP+ oxidoreductase (EC 1.1.1.154), no gene assigned.
- H(+) + (2S)-2-[5-amino-1-(5-O-phosphonato-beta-D-ribosyl)imidazole-4-carboxamido]succinate + ADP + phosphate ⇌ ATP + L-aspartate(1-) + 5-amino-1-(5-phosphonato-D-ribosyl)imidazole-4-carboxylate in the intracellular. 1-(5-Phosphoribosyl)-5-amino-4-carboxyimidazole:L-aspartate ligase (ADP-forming) (EC 6.3.2.6), encoded by SE0764 or MetaCyc_GCDG_769_MONOMER.
- 5-amino-1-(5-phosphonato-D-ribosyl)imidazole-4-carboxylate ⇌ 5-carboxylatoamino-1-(5-O-phosphonato-D-ribosyl)imidazole(3-) in the intracellular. 5-carboxyamino-1-(5-phospho-D-ribosyl)imidazole carboxymutase (EC 5.4.99.18), encoded by SE0762 or MetaCyc_GCDG_767_MONOMER.
- ATP + ADP ⇌ ATP + ADP in the intracellular. ATP:ADP phosphatransferase (EC 2.4.2.12, 2.7.4.6, 3.6.4.10), encoded by SE1156 or SE1373.
- AMP + ATP ⇌ 2 ADP in the intracellular. ATP:AMP phosphotransferase (EC 2.7.4.3), encoded by SE1802 or MetaCyc_GCDG_1861_MONOMER.
- H(+) + ATP + IDP ⇌ ITP(3-) + ADP in the intracellular. ATP:IDP phosphotransferase (EC 2.7.4.6), encoded by SE1156.
- 2 H(+) + guanosine 3',5'-bis(diphosphate) + phosphate ⇌ H(+) + guanosine 3'-diphosphate 5'-triphosphate + H2O in the intracellular. guanosine 3'-diphosphate 5'-triphosphate 5'-phosphohydrolase (EC 3.6.1.11, 3.6.1.40), encoded by SE2033 or MetaCyc_GCDG_2092_MONOMER.
- H(+) + AMP + guanosine 3'-diphosphate 5'-triphosphate ⇌ ATP + GTP in the intracellular. ATP:GTP 3'-diphosphotransferase (EC 2.7.6.5), encoded by SE0695 or SE1315 or MetaCyc_GCDG_698_MONOMER or MetaCyc_GCDG_1321_MONOMER or MetaCyc_GCDG_2111_MONOMER.
- dIDP + ATP ⇌ dITP + ADP in the intracellular. ATP:dIDP phosphotransferase (EC 2.7.4.6), encoded by SE1156.
- H(+) + AMP + ADP ⇌ adenosine + ATP in the intracellular. ATP:adenosine 5'-phosphotransferase (EC 2.7.1.20, 2.7.1.74), encoded by SE0325.
- adenosine + phosphate ⇌ AMP + H2O in the intracellular. Adenosine 5'-monophosphate phosphohydrolase (EC 3.1.3.1, 3.1.3.2, 3.1.3.31, 3.1.3.5, 3.1.3.6, 3.6.1.11, 3.6.1.5, 3.6.1.9), encoded by SE0325.
- H2O + ATP ⇌ H(+) + ADP + phosphate in the intracellular. ATP phosphohydrolase (EC 3.6.3.6), encoded by MetaCyc_GCDG_849_MONOMER or MetaCyc_GCDG_1496_MONOMER.
- oxalurate + phosphate ⇌ carbamoyl phosphate(2-) + oxamate in the intracellular. Carbamoyl-phosphate:oxamate carbamoyltransferase (EC 2.1.3.5), no gene assigned.